One subsystem of Mergem of iBsu1103v2 translated to bigg (mergem v1.1.0) (felipeg210303/GEMcompare), a genome-scale metabolic model of an organism or community that the file does not name: 6 reactions and 6 genes.
The model file names no subsystems; reactions are grouped by the subsystem or pathway that their identifiers have in BiGG, VMH, KEGG or MetaCyc, so a group may be only a fragment of its pathway.

1. 5-Dehydro-4-deoxy-D-glucuronate ketol-isomerase, EC 5.3.1.17
   5-Dehydro-4-deoxy-D-glucuronate_C6H7O6 <-> 2,5-Diketo-3-deoxy-D-gluconate_C6H7O6  (cytosol)
   Genes: peg.2218

2. ATP:L-rhamnulose 1-phosphotransferase, EC 2.7.1.5
   ATP_C10H13N5O13P3 + L-Lyxulose_C5H10O5 <-> ADP_C10H13N5O10P2 + L-Xylulose 1-phosphate  (cytosol)
   Genes: peg.3123

3. ATPD-ribulose 5-phosphotransferase, EC 2.7.1.16
   ATP_C10H13N5O13P3 + D-Ribulose_C5H10O5 <-> ADP_C10H13N5O10P2 + D-Ribulose5-phosphate_C5H10O8P  (cytosol)
   Genes: peg.2882

4. D-Lyxose ketol-isomerase, EC 5.3.1.15
   D-Lyxulose_C5H10O5 <-> D-Lyxose  (cytosol)
   Genes: peg.420

5. L-Arabitol:NAD+ 1-oxidoreductase, EC 1.1.1.21
   NAD_C21H26N7O14P2 + L-Lyxitol_C5H12O5 <-> NADH_C21H27N7O14P2 + H+_H + L-Arabinose  (cytosol)
   Genes: GROWMATCH

6. L-Arabinose ketol-isomerase, EC 5.3.1.4
   L-Arabinose <-> L-Ribulose_C5H10O5  (cytosol)
   Genes: peg.2883

Subsystem: Pentose and glucuronate interconversions